Folate biosynthesis in Lacticaseibacillus paracasei
Subsystem of Lactobacillus paracasei strain LC-Ikematsu (Tjmoutinho/Lactobacillus), a genome-scale metabolic model of Lacticaseibacillus paracasei. It holds 4 reactions and 2 genes.
The model file names no subsystems; reactions are grouped by the subsystem or pathway that their identifiers have in BiGG, VMH, KEGG or MetaCyc, so a group may be only a fragment of its pathway.

1. 5,6,7,8-tetrahydrobiopterin:NAD+ oxidoreductase, EC 1.5.1.34, 1.6.99.7
   NADH + H+ + Dihydrobiopterin <=> NAD + Tetrahydrobiopterin  (cytosol)
   Genes: 1597__SBML_DOT5SBML_DOT__peg_._37

2. 5,6,7,8-tetrahydrobiopterin:NADP+ oxidoreductase, EC 1.5.1.34
   NADPH + H+ + Dihydrobiopterin <=> NADP + Tetrahydrobiopterin  (cytosol)
   Genes: 1597__SBML_DOT5SBML_DOT__peg_._37

3. 7,8-dihydropteroate:L-glutamate ligase (ADP-forming), EC 6.3.2.12, 6.3.2.17
   ATP + L-Glutamate + Dihydropteroate => ADP + Phosphate + H+ + Dihydrofolate  (cytosol)
   Genes: 1597__SBML_DOT5SBML_DOT__peg_._1347 and 1597__SBML_DOT5SBML_DOT__peg_._1347

4. Tetrahydrofolate:L-glutamate gamma-ligase (ADP-forming), EC 6.3.2.17
   ATP + L-Glutamate + Tetrahydrofolate => ADP + Phosphate + H+ + THF-L-glutamate  (cytosol)
   Genes: 1597__SBML_DOT5SBML_DOT__peg_._1347 and 1597__SBML_DOT5SBML_DOT__peg_._1347